Transport in Bdellovibrio bacteriovorus W
Subsystem of EMBL GEMs Bdellovibrio bacteriovorus W, a genome-scale metabolic model of Bdellovibrio bacteriovorus W. It holds 34 reactions and 17 genes.
The model file names no subsystems; reactions are grouped by the subsystem or pathway that their identifiers have in BiGG, VMH, KEGG or MetaCyc, so a group may be only a fragment of its pathway.

reaction | equation | compartment | EC | gene rule | PMID
2 Phosphoglycolate transport inout via proton symport | H+ [extracellular space] + 2-Phosphoglycolate [extracellular space] ⇌ 2-Phosphoglycolate [cytosol] + H+ [cytosol] | several | - | - | -
L-alanine transport via ABC system | ATP [cytosol] + H2O [cytosol] + L-Alanine [extracellular space] → ADP [cytosol] + L-Alanine [cytosol] + H+ [cytosol] + Phosphate [cytosol] | several | - | WP_025309164.1 and WP_025309165.1 and WP_025309166.1 and WP_025309167.1 and WP_080683751.1 | -
L asparagine reversible transport via proton symport | L-Asparagine [extracellular space] + H+ [extracellular space] ⇌ L-Asparagine [cytosol] + H+ [cytosol] | several | - | - | -
Calcium efflux  via ABC system | ATP [cytosol] + Calcium [cytosol] + H2O [cytosol] → ADP [cytosol] + H+ [cytosol] + Phosphate [cytosol] + Calcium [extracellular space] | several | 3.6.3, 3.6.3.8 | WP_025308760.1 | -
Cadminum transport out via antiport | Cadmium [cytosol] + H+ [extracellular space] + Potassium [extracellular space] → H+ [cytosol] + Potassium [cytosol] + Cadmium [extracellular space] | several | - | WP_038446509.1 | -
Citrate transport in via Ni complex | Citrate [extracellular space] + H+ [extracellular space] + Nickel [extracellular space] → Citrate [cytosol] + H+ [cytosol] + Nickel [cytosol] | several | - | - | -
Copper export via ATPase | ATP [cytosol] + Cu2+ [cytosol] + H2O [cytosol] → ADP [cytosol] + H+ [cytosol] + Phosphate [cytosol] + Cu2+ [extracellular space] | several | 3.6.3.4 | WP_025308753.1 | -
Iron (II) transport via ABC system | ATP [cytosol] + H2O [cytosol] + Fe2+ [extracellular space] → ADP [cytosol] + Fe2+ [cytosol] + H+ [cytosol] + Phosphate [cytosol] | several | - | WP_025308124.1 or WP_038446506.1 | -
Folate transport via proton simport | H+ [extracellular space] + Folate [extracellular space] ⇌ H+ [cytosol] + Folate [cytosol] | several | - | - | -
D-fructose transport via PEP:Pyr PTS | Phosphoenolpyruvate [cytosol] + D-Fructose [extracellular space] → D-Fructose 1-phosphate [cytosol] + Pyruvate [cytosol] | several | - | - | -
Glucose-6-phosphate transport via phosphate antiport | 2 Phosphate [cytosol] + D-Glucose 6-phosphate [extracellular space] → D-Glucose 6-phosphate [cytosol] + 2 Phosphate [extracellular space] | several | - | - | -
Galactitol transport via PEP:Pyr PTS | Phosphoenolpyruvate [cytosol] + Galactitol [extracellular space] → Galactitol 1-phosphate [cytosol] + Pyruvate [cytosol] | several | - | - | -
L glutamate transport via proton symport  reversible | L-Glutamate [extracellular space] + H+ [extracellular space] ⇌ L-Glutamate [cytosol] + H+ [cytosol] | several | - | WP_025308598.1 | -
Na+/glutamate symport | L-Glutamate [extracellular space] + Sodium [extracellular space] → L-Glutamate [cytosol] + Sodium [cytosol] | several | - | WP_025308598.1 | -
L histidine reversible transport via proton symport | H+ [extracellular space] + L-Histidine [extracellular space] ⇌ H+ [cytosol] + L-Histidine [cytosol] | several | - | - | -
Ydroxyphenylacetate transport in via proton symporter | H+ [extracellular space] + 4-Hydroxyphenylacetate [extracellular space] ⇌ H+ [cytosol] + 4-Hydroxyphenylacetate [cytosol] | several | - | - | -
Indoleacetaldehyde transport  extracellular | Indole 3 acetaldehyde [cytosol] ⇌ Indole 3 acetaldehyde [extracellular space] | several | - | - | -
L-isoleucine transport via ABC system | ATP [cytosol] + H2O [cytosol] + L-Isoleucine [extracellular space] → ADP [cytosol] + H+ [cytosol] + L-Isoleucine [cytosol] + Phosphate [cytosol] | several | - | WP_025309164.1 and WP_025309165.1 and WP_025309166.1 and WP_025309167.1 and WP_080683751.1 | -
L-leucine transport via ABC system | ATP [cytosol] + H2O [cytosol] + L-Leucine [extracellular space] → ADP [cytosol] + H+ [cytosol] + L-Leucine [cytosol] + Phosphate [cytosol] | several | - | WP_025309164.1 and WP_025309165.1 and WP_025309166.1 and WP_025309167.1 and WP_080683751.1 | -
Malate HNa lactate antiporter | L-Lactate [cytosol] + Sodium [cytosol] + 2 H+ [extracellular space] + L-Malate [extracellular space] → 2 H+ [cytosol] + L-Malate [cytosol] + L-Lactate [extracellular space] + Sodium [extracellular space] | several | - | - | -
MAN6P transport inout via proton symport | H+ [extracellular space] + D-Mannose 6-phosphate [extracellular space] ⇌ H+ [cytosol] + D-Mannose 6-phosphate [cytosol] | several | - | - | -
Magnesium transport via ABC system | ATP [cytosol] + H2O [cytosol] + Magnesium [extracellular space] → ADP [cytosol] + H+ [cytosol] + Magnesium [cytosol] + Phosphate [cytosol] | several | 3.6.3.2 | WP_025308286.1 | -
Magnesium transport in/out via permease (no H+) | Magnesium [extracellular space] → Magnesium [cytosol] | several | - | WP_025307485.1 or WP_025308573.1 | -
O-antigen unit (O5) translocase | H+ [periplasm] + Undecaprenyl diphosphate galactose-rhamnose-mannose-abequose-acetyl [cytosol] → H+ [cytosol] + Undecaprenyl diphosphate galactose-rhamnose-mannose-abequose-acetyl [periplasm] | several | - | - | -
O-antigen unit (O5) translocase | Undecaprenyl diphosphate galactose-rhamnose-mannose-abequose-acetyl [periplasm] → Undecaprenyl diphosphate galactose-rhamnose-mannose-abequose-acetyl [extracellular space] | several | - | - | -
Phosphate transport via ABC system | ATP [cytosol] + H2O [cytosol] + Phosphate [extracellular space] → ADP [cytosol] + H+ [cytosol] + 2 Phosphate [cytosol] | several | 3.6.3.27 | WP_025307913.1 | -
Phosphate transport in/out via three Na+ symporter | 3 Sodium [extracellular space] + Phosphate [extracellular space] → 3 Sodium [cytosol] + Phosphate [cytosol] | several | - | WP_025308370.1 | -
Inorganic diphosphatase (sodium translocation) | H2O [cytosol] + Sodium [cytosol] + Diphosphate [cytosol] → H+ [cytosol] + 2 Phosphate [cytosol] + Sodium [extracellular space] | several | - | WP_025307966.1 | -
Sulfate transport in via proton symport | H+ [extracellular space] + Sulfate [extracellular space] → H+ [cytosol] + Sulfate [cytosol] | several | - | - | -
Spermidine transport via ABC system | ATP [cytosol] + H2O [cytosol] + Spermidine [extracellular space] → ADP [cytosol] + H+ [cytosol] + Phosphate [cytosol] + Spermidine [cytosol] | several | 3.6.3.31 | - | -
Spermidine transport in via proton symport | H+ [periplasm] + Spermidine [periplasm] → H+ [cytosol] + Spermidine [cytosol] | several | - | - | -
Sulfur diffusion | Sulfur [extracellular space] ⇌ Sulfur [cytosol] | several | - | none (spontaneous) | -
L-valine transport via ABC system | ATP [cytosol] + H2O [cytosol] + L-Valine [extracellular space] → ADP [cytosol] + H+ [cytosol] + Phosphate [cytosol] + L-Valine [cytosol] | several | - | WP_025309164.1 and WP_025309165.1 and WP_025309166.1 and WP_025309167.1 and WP_080683751.1 | -
Zinc transport out via antiport | Zinc [cytosol] + H+ [extracellular space] + Potassium [extracellular space] → H+ [cytosol] + Potassium [cytosol] + Zinc [extracellular space] | several | - | WP_038446509.1 | -